Path2Models BMID000000142169: Linoleic acid metabolism
Organism: Corynebacterium ulcerans 0102
1 reaction and 1 gene.
The model assigns no subsystems; reactions are grouped by the KEGG pathway of their KEGG reaction, so a group may be only a fragment of its pathway. Arrows are two-way because the pipeline did not curate directions.

1. Linoleoyl-CoA,hydrogen-donor:oxygen oxidoreductase (MNXR60361_i), EC 1.14.19.-, 1.14.19.3
   2 H2O + gamma-linolenate + an oxidized electron acceptor <=> AH2 + linoleate + dioxygen  (intracellular)
   Genes: CULC0102_0686